KBase model GCF_000007825.1: Fatty acid elongation
Organism: Bacillus cereus ATCC 14579
17 reactions and 6 genes.
The model file names no subsystems; reactions are grouped by the subsystem or pathway that their identifiers have in BiGG, VMH, KEGG or MetaCyc, so a group may be only a fragment of its pathway.

- NAD + (S)-3-Hydroxyhexadecanoyl-CoA <=> NADH + H+ + 3-Oxopalmitoyl-CoA in the cytosol. (S)-3-Hydroxyhexadecanoyl-CoA:NAD+ oxidoreductase (EC 1.1.1.211, 1.1.1.35), encoded by BC5004.
- Acetyl-CoA + Myristoyl-CoA <=> CoA + 3-Oxopalmitoyl-CoA in the cytosol. myristoyl-CoA:acetylCoA C-myristoyltransferase (EC 2.3.1.155, 2.3.1.16), encoded by BC5344 or (BC3627 and BC5003 and BC4023).
- Acetyl-CoA + Hexanoyl-CoA <=> CoA + 3-Oxooctanoyl-CoA in the cytosol. Hexanoyl-CoA:acetyl-CoA C-acyltransferase (EC 2.3.1.16), encoded by BC5344 or (BC4023 and BC3627 and BC5003).
- NAD + (S)-Hydroxyoctanoyl-CoA <=> NADH + H+ + 3-Oxooctanoyl-CoA in the cytosol. (S)-Hydroxyoctanoyl-CoA:NAD+ oxidoreductase (EC 1.1.1.211, 1.1.1.35), encoded by BC5004.
- (S)-Hydroxydecanoyl-CoA <=> H2O + (2E)-Decenoyl-CoA in the cytosol. (S)-Hydroxydecanoyl-CoA hydro-lyase (EC 4.2.1.17, 4.2.1.74), encoded by BC4524.
- (S)-3-Hydroxydodecanoyl-CoA <=> H2O + (2E)-Dodecenoyl-CoA in the cytosol. (S)-3-Hydroxydodecanoyl-CoA hydro-lyase (EC 4.2.1.17, 4.2.1.74), encoded by BC4524.
- NAD + (S)-3-Hydroxytetradecanoyl-CoA <=> NADH + H+ + 3-Oxotetradecanoyl-CoA in the cytosol. (S)-3-Hydroxytetradecanoyl-CoA:NAD+ oxidoreductase (EC 1.1.1.211, 1.1.1.35), encoded by BC5004.
- Acetyl-CoA + Lauroyl-CoA <=> CoA + 3-Oxotetradecanoyl-CoA in the cytosol. Lauroyl-CoA:acetyl-CoA C-acyltransferase (EC 2.3.1.16), encoded by BC5344 or (BC4023 and BC3627 and BC5003).
- (S)-3-Hydroxyhexadecanoyl-CoA <=> H2O + (2E)-Hexadecenoyl-CoA in the cytosol. (S)-3-Hydroxyhexadecanoyl-CoA hydro-lyase (EC 4.2.1.17, 4.2.1.74), encoded by BC4524.
- NAD + (S)-Hydroxydecanoyl-CoA <=> NADH + H+ + 3-Oxodecanoyl-CoA in the cytosol. (S)-Hydroxydecanoyl-CoA:NAD+ oxidoreductase (EC 1.1.1.211, 1.1.1.35), encoded by BC5004.
- Acetyl-CoA + Octanoyl-CoA <=> CoA + 3-Oxodecanoyl-CoA in the cytosol. Octanoyl-CoA:acetyl-CoA C-acyltransferase (EC 2.3.1.16), encoded by BC5344 or (BC4023 and BC3627 and BC5003).
- (S)-Hydroxyoctanoyl-CoA <=> H2O + (2E)-Octenoyl-CoA in the cytosol. (S)-Hydroxyoctanoyl-CoA hydro-lyase (EC 4.2.1.17, 4.2.1.74), encoded by BC4524.
- Acetyl-CoA + Decanoyl-CoA <=> CoA + 3-Oxododecanoyl-CoA in the cytosol. Decanoyl-CoA:acetyl-CoA C-acyltransferase (EC 2.3.1.16), encoded by BC5344 or (BC4023 and BC3627 and BC5003).
- NAD + (S)-3-Hydroxydodecanoyl-CoA <=> NADH + H+ + 3-Oxododecanoyl-CoA in the cytosol. (S)-3-Hydroxydodecanoyl-CoA:NAD+ oxidoreductase (EC 1.1.1.211, 1.1.1.35), encoded by BC5004.
- NAD + (S)-Hydroxyhexanoyl-CoA <=> NADH + H+ + 3-Oxohexanoyl-CoA in the cytosol. (S)-Hydroxyhexanoyl-CoA:NAD+ oxidoreductase (EC 1.1.1.211, 1.1.1.35), encoded by BC5004.
- Acetyl-CoA + Butyryl-CoA <=> CoA + 3-Oxohexanoyl-CoA in the cytosol. butanoyl-CoA:acetyl-CoA C-butanoyltransferase (EC 2.3.1.16, 2.3.1.9), encoded by BC5344 or (BC3627 and BC5003 and BC4023) or (BC3627 and BC5003 and BC4023).
- (S)-3-Hydroxytetradecanoyl-CoA <=> H2O + (2E)-Tetradecenoyl-CoA in the cytosol. (S)-3-Hydroxytetradecanoyl-CoA hydro-lyase (EC 4.2.1.17, 4.2.1.74), encoded by BC4524.

Genes: BC5004, BC5344, BC4023, BC3627, BC5003, BC4524